Selenocompound metabolism in Neisseria animaloris
Subsystem of 326522.8 (emmamglass/ProbioticsAndWomensHealth), a genome-scale metabolic model of Neisseria animaloris. It holds 6 reactions and 18 genes.
The model file names no subsystems; reactions are grouped by the subsystem or pathway that their identifiers have in BiGG, VMH, KEGG or MetaCyc, so a group may be only a fragment of its pathway.
The model names genes by KEGG entries, such as met:M446_5479. These are probably homologs, not this organism's own genes.

- Selenate + ATP ⇌ Adenylylselenate + PPi in the cytosol. ATP:selenate adenylyltransferase (EC 2.7.7.4), encoded by met:M446_5479 or nzo:SAMEA4504057_1987 or taz:TREAZ_1731 or sno:Snov_3279 or eal:EAKF1_ch3242 or rpe:RPE_1761 or pmob:HG718_01310 or nci:NCTC10296_00714 or ksc:CD178_02331.
- Selenite + 3 NADPH + 4 H+ ⇌ Selenide + 3 H2O + 3 NADP in the cytosol. Hydrogen selenide:NADP+ oxidoreductase (EC 1.8.1.-, 1.8.1.9), encoded by ipo:Ilyop_2474 or hdl:HALDL1_09755 or sali:L593_11230 or psim:KR76_26690.
- Methylselenic acid + 2 NADPH + 3 H+ ⇌ Methaneselenol + 2 H2O + 2 NADP in the cytosol. methaneselenol:NADP+ oxidoreductase (EC 1.8.1.9), encoded by ipo:Ilyop_2474 or hdl:HALDL1_09755 or sali:L593_11230 or psim:KR76_26690.
- Selenomethionine + H2O ⇌ Methaneselenol + NH3 + 2-Oxobutyrate in the cytosol. Selenomethionine methanethiol-lyase (deaminating) (EC 4.4.1.1, 4.4.1.11), encoded by cbi:CLJ_B0032.
- Selenocystathionine + H2O ⇌ NH3 + Pyruvate + Selenohomocysteine in the cytosol. Selenocystathionine L-homocysteine-lyase (deaminating) (EC 4.4.1.8), encoded by nwe:SAMEA3174300_0103 or tta:Theth_1508.
- 5-Methyltetrahydropteroyltri-L-glutamate + Selenohomocysteine ⇌ Tetrahydropteroyltri-L-glutamate + Selenomethionine in the cytosol. 5-methyltetrahydropteroyltri-L-glutamate:L-selenohomocysteine Se-methyltransferase (EC 2.1.1.13, 2.1.1.14), encoded by daa:AKL17_2636 or nci:NCTC10296_00375.